SRR9206226.asm1 (Gibbons-Lab/2021_microbiome_course_data): Carbohydrate Metabolism
Organism: an organism or community that the file does not name
9 reactions and 5 genes.
The model file names no subsystems; reactions are grouped by the subsystem or pathway that their identifiers have in BiGG, VMH, KEGG or MetaCyc, so a group may be only a fragment of its pathway.

- N-Acetyl-D-mannosamine + ATP -> N-Acetyl-D-mannosamine 6-phosphate + ADP + H+ in the cytosol. N-acetyl-D-mannosamine kinase, encoded by k141_26_22.
- D-Glucose <-> Beta-D-Glucose in the cytosol. Alpha-D-Glucose 1-epimerase, no gene assigned.
- ATP + Beta-D-Glucose -> ADP + Beta D glucose 6 phosphate + H+ in the cytosol. ATP D-glucose 6-phosphotransferase, encoded by k141_12_56.
- ATP + D-Gluconate -> 6-Phospho-D-gluconate + ADP + H+ in the cytosol. Gluconokinase, no gene assigned.
- Alpha D-glucose <-> D-Glucose in the cytosol. Aldose 1-epimerase (EC 5.1.3.3), encoded by k141_18_67. MetaNetX MNXR137960.
- ATP + D-Glucose -> ADP + D-Glucose 6-phosphate + H+ in the cytosol. Hexokinase (D-glucose:ATP), encoded by k141_12_56.
- ATP + D-Fructose -> ADP + D-Fructose 6-phosphate + H+ in the cytosol. Hexokinase (D-fructose:ATP), encoded by k141_27_79.
- ATP + Deamino-NAD+ + Ammonium -> AMP + NAD+ + Diphosphate + H+ in the cytosol. NAD synthase (nh3), encoded by k141_9_30.
- ATP + D-Ribose -> ADP + Alpha-D-Ribose 5-phosphate + H+ in the cytosol. Ribokinase reversible, encoded by k141_27_79.